Lactobacillus gigeriorum DSM 23908 = CRBIP 24.85 (Tjmoutinho/Lactobacillus): Pyrimidine metabolism
Organism: Lactobacillus gigeriorum DSM 23908 = CRBIP 24.85
40 reactions and 31 genes.
The model file names no subsystems; reactions are grouped by the subsystem or pathway that their identifiers have in BiGG, VMH, KEGG or MetaCyc, so a group may be only a fragment of its pathway.

1. ATP:CMP phosphotransferase (rxn00364_c), EC 2.7.4.14, 2.7.4.25
   ATP + CMP + H+ <=> ADP + CDP  (cytosol)
   Genes: 1423751_._3_._peg_._729

2. ATP:dCMP phosphotransferase (rxn01219_c), EC 2.7.4.14, 2.7.4.25
   ATP + H+ + dCMP <=> ADP + dCDP  (cytosol)
   Genes: 1423751_._3_._peg_._729

3. 2'-Deoxycytidine 5'-monophosphate phosphohydrolase (rxn01218_c), EC 3.1.3.-, 3.1.3.5
   H2O + dCMP => Phosphate + Deoxycytidine  (cytosol)
   Genes: 1423751_._3_._peg_._1435

4. Deoxycytidine aminohydrolase (rxn01800_c), EC 3.5.4.14, 3.5.4.5
   H2O + H+ + Deoxycytidine => NH3 + Deoxyuridine  (cytosol)
   Genes: 1423751_._3_._peg_._1521

5. ATP:deoxyuridine 5'-phosphotransferase (rxn01518_c), EC 2.7.1.21
   ATP + Deoxyuridine <=> ADP + H+ + dUMP  (cytosol)
   Genes: 1423751_._3_._peg_._69

6. ATP:dUMP phosphotransferase (rxn01517_c), EC 2.7.4.4, 2.7.4.9
   ATP + H+ + dUMP <=> ADP + dUDP  (cytosol)
   Genes: 1423751_._3_._peg_._1515

7. 2'-Deoxyuridine 5'-monophosphate phosphohydrolase (rxn01521_c), EC 3.1.3.5
   H2O + dUMP => Phosphate + Deoxyuridine  (cytosol)
   Genes: 1423751_._3_._peg_._1435

8. deoxyuridine:orthophosphate 2-deoxy-D-ribosyltransferase (rxn01799_c), EC 2.4.2.1, 2.4.2.23, 2.4.2.3
   Phosphate + Deoxyuridine <=> Uracil + deoxyribose-1-phosphate  (cytosol)
   Genes: 1423751_._3_._peg_._908

9. uracil hydro-lyase (adding D-ribose 5-phosphate;pseudouridine-5'-phosphate-forming) (rxn00776_c), EC 3.2.-.-, 4.2.1.70
   Uracil + ribose-5-phosphate => H2O + Pseudouridine 5'-phosphate  (cytosol)
   Genes: 1423751_._3_._peg_._43 and 1423751_._3_._peg_._693 and 1423751_._3_._peg_._732

10. UMP:diphosphate phospho-alpha-D-ribosyltransferase (rxn00711_c), EC 2.4.2.9
   Uracil + PRPP => PPi + H+ + UMP  (cytosol)
   Genes: 1423751_._3_._peg_._1209 and 1423751_._3_._peg_._65

11. Uridine 5'-monophosphate phosphohydrolase (rxn00708_c), EC 3.1.3.5
   H2O + UMP => Phosphate + Uridine  (cytosol)
   Genes: 1423751_._3_._peg_._1435

12. Uridine:phosphate alpha-D-ribosyltransferase (rxn01366_c), EC 2.4.2.2, 2.4.2.3
   Phosphate + Uridine <=> Uracil + Ribose 1-phosphate  (cytosol)
   Genes: 1423751_._3_._peg_._983

13. GTP:uridine 5'-phosphotransferase (rxn00713_c), EC 2.7.1.48
   GTP + Uridine <=> GDP + H+ + UMP  (cytosol)
   Genes: 1423751_._3_._peg_._568

14. ATP:UMP phosphotransferase (rxn00119_c), EC 2.7.4.14, 2.7.4.22, 2.7.4.4
   ATP + H+ + UMP <=> ADP + UDP  (cytosol)
   Genes: 1423751_._3_._peg_._1035 or 1423751_._3_._peg_._1515

15. ATP:uridine 5'-phosphotransferase (rxn00709_c), EC 2.7.1.48
   ATP + Uridine <=> ADP + H+ + UMP  (cytosol)
   Genes: 1423751_._3_._peg_._568

16. ITP:uridine 5'-phosphotransferase (rxn00715_c), EC 2.7.1.48
   ITP + Uridine <=> H+ + IDP + UMP  (cytosol)
   Genes: 1423751_._3_._peg_._568

17. ITP:cytidine 5'-phosphotransferase (rxn00707_c), EC 2.7.1.48
   ITP + Cytidine <=> CMP + H+ + IDP  (cytosol)
   Genes: 1423751_._3_._peg_._729

18. 5,10-Methylenetetrahydrofolate:dUMP C-methyltransferase (rxn01520_c), EC 2.1.1.45
   5-10-Methylenetetrahydrofolate + dUMP => dTMP + Dihydrofolate  (cytosol)
   Genes: 1423751_._3_._peg_._609

19. Thymidylate 5'-phosphohydrolase (rxn01145_c), EC 3.1.3.35, 3.1.3.5
   H2O + dTMP => Phosphate + Thymidine  (cytosol)
   Genes: 1423751_._3_._peg_._1435

20. ATP:thymidine 5'-phosphotransferase (rxn01143_c), EC 2.7.1.21
   ATP + Thymidine <=> ADP + H+ + dTMP  (cytosol)
   Genes: 1423751_._3_._peg_._69

21. ATP:dTMP phosphotransferase (rxn01513_c), EC 2.7.4.12, 2.7.4.13, 2.7.4.9
   ATP + H+ + dTMP <=> ADP + dTDP  (cytosol)
   Genes: 1423751_._3_._peg_._1763

22. dCMP aminohydrolase (rxn01217_c), EC 3.5.4.12
   H2O + H+ + dCMP => NH3 + dUMP  (cytosol)
   Genes: 1423751_._3_._peg_._1116

23. Orotidine-5'-phosphate:diphosphate phospho-alpha-D-ribosyl-transferase (rxn01362_c), EC 2.4.2.10
   PRPP + Orotate => PPi + H+ + Orotidylic acid  (cytosol)
   Genes: 1423751_._3_._peg_._1212

24. orotidine-5'-phosphate carboxy-lyase (UMP-forming) (rxn00710_c), EC 4.1.1.23
   H+ + Orotidylic acid => CO2 + UMP  (cytosol)
   Genes: 1423751_._3_._peg_._1211

25. (S)-Dihydroorotate amidohydrolase (rxn01465_c), EC 3.5.2.3
   H2O + S-Dihydroorotate <=> H+ + N-Carbamoyl-L-aspartate  (cytosol)
   Genes: 1423751_._3_._peg_._1207

26. 2',3'-Cyclic CMP 3'-nucleotidohydrolase (rxn02762_c), EC 3.1.4.16
   H2O + 2',3'-Cyclic CMP => H+ + 3'-CMP  (cytosol)
   Genes: 1423751_._3_._peg_._742

27. Cytidine-5'-monophosphate phosphohydrolase (rxn00363_c), EC 3.1.3.5, 3.1.3.91
   H2O + CMP => Phosphate + Cytidine  (cytosol)
   Genes: 1423751_._3_._peg_._1435

28. GTP:cytidine 5'-phosphotransferase (rxn00369_c), EC 2.7.1.-, 2.7.1.48
   GTP + Cytidine <=> GDP + CMP + H+  (cytosol)
   Genes: 1423751_._3_._peg_._568

29. ATP:cytidine 5'-phosphotransferase (rxn00365_c), EC 2.7.1.-, 2.7.1.213, 2.7.1.48
   ATP + Cytidine <=> ADP + CMP + H+  (cytosol)
   Genes: 1423751_._3_._peg_._568

30. UTP:cytidine 5'-phosphotransferase (rxn00368_c), EC 2.7.1.48
   UTP + Cytidine <=> UDP + CMP + H+  (cytosol)
   Genes: 1423751_._3_._peg_._568

31. Cytidine aminohydrolase (rxn01368_c), EC 3.5.4.5
   H2O + H+ + Cytidine => NH3 + Uridine  (cytosol)
   Genes: 1423751_._3_._peg_._1521

32. 2',3'-Cyclic UMP 3'-nucleotidohydrolase (rxn02522_c), EC 3.1.4.16
   H2O + 2',3'-Cyclic UMP => H+ + 3'-UMP  (cytosol)
   Genes: 1423751_._3_._peg_._742

33. UTP:L-glutamine amido-ligase (ADP-forming) (rxn00412_c), EC 6.3.4.2
   H2O + ATP + L-Glutamine + UTP => ADP + Phosphate + L-Glutamate + CTP + 2 H+  (cytosol)
   Genes: 1423751_._3_._peg_._1098

34. 2'-Deoxyuridine 5'-triphosphate:oxydized-thioredoxin 2'-oxidoreductase (rxn05235_c), EC 1.17.4.2
   CTP + trdrd => H2O + dCTP + trdox  (cytosol)
   Genes: 1423751_._3_._peg_._592

35. NADPH:oxidized-thioredoxin oxidoreductase (rxn05289_c), EC 1.6.4.5, 1.8.1.9
   NADPH + H+ + trdox <=> NADP + trdrd  (cytosol)
   Genes: 1423751_._3_._peg_._1009 or 1423751_._3_._peg_._145

36. 2'-Deoxyuridine 5'-triphosphate:oxydized-thioredoxin 2'-oxidoreductase (rxn05236_c), EC 1.17.4.2
   UTP + trdrd => H2O + dUTP + trdox  (cytosol)
   Genes: 1423751_._3_._peg_._592

37. dUTP nucleotidohydrolase (rxn01519_c), EC 3.6.1.19, 3.6.1.23
   H2O + dUTP => PPi + 2 H+ + dUMP  (cytosol)
   Genes: 1423751_._3_._peg_._1783

38. UTP:ammonia ligase(ADP-forming) (rxn00410_c), EC 6.3.4.2
   ATP + NH3 + UTP <=> ADP + Phosphate + CTP + 2 H+  (cytosol)
   Genes: 1423751_._3_._peg_._1098

39. hydrogen-carbonate:L-glutamine amido-ligase (ADP-forming, carbamate-phosphorylating) (rxn00414_c), EC 6.3.5.5
   H2O + 2 ATP + L-Glutamine + H2CO3 => 2 ADP + Phosphate + L-Glutamate + 2 H+ + Carbamoylphosphate  (cytosol)
   Genes: (1423751_._3_._peg_._1205 or 1423751_._3_._peg_._695) and (1423751_._3_._peg_._1206 or 1423751_._3_._peg_._694)

40. Carbamoyl-phosphate:L-aspartate carbamoyltransferase (rxn01018_c), EC 2.1.3.2
   L-Aspartate + Carbamoylphosphate => Phosphate + H+ + N-Carbamoyl-L-aspartate  (cytosol)
   Genes: 1423751_._3_._peg_._1208

Genes: 1423751_._3_._peg_._729, 1423751_._3_._peg_._1435, 1423751_._3_._peg_._592, 1423751_._3_._peg_._1211, 1423751_._3_._peg_._1116, 1423751_._3_._peg_._1212, 1423751_._3_._peg_._1207, 1423751_._3_._peg_._568, 1423751_._3_._peg_._742, 1423751_._3_._peg_._69, 1423751_._3_._peg_._43, 1423751_._3_._peg_._693, 1423751_._3_._peg_._732, 1423751_._3_._peg_._1209, 1423751_._3_._peg_._65, 1423751_._3_._peg_._1098, 1423751_._3_._peg_._1208, 1423751_._3_._peg_._1205, 1423751_._3_._peg_._695, 1423751_._3_._peg_._1206, 1423751_._3_._peg_._694, 1423751_._3_._peg_._983, 1423751_._3_._peg_._1515, 1423751_._3_._peg_._1521, 1423751_._3_._peg_._1035, 1423751_._3_._peg_._908, 1423751_._3_._peg_._1783, 1423751_._3_._peg_._1763, 1423751_._3_._peg_._1009, 1423751_._3_._peg_._145, 1423751_._3_._peg_._609